AGORA2 Acinetobacter baumannii OIFC111: Aminosugar metabolism
Organism: Acinetobacter baumannii OIFC111
7 reactions and 7 genes.

reaction | equation | compartment | EC | gene rule | PMID
Glutamine-Fructose-6-Phosphate Transaminase | D-Fructose 6-phosphate + L-glutamine → D-Glucosamine 6-phosphate + L-glutamate | cytosol | 2.6.1.16 | 903935.3.3186.peg | -
UDP-N-Acetylglucosamine Diphosphorylase | N-Acetyl-D-glucosamine 1-phosphate + proton + UTP → Diphosphate + UDP-N-acetyl-alpha-D-glucosamine(2-) | cytosol | 2.7.7.23 | 903935.3.3185_5_4.peg | -
UDP-N-acetylglucosamine 2-epimerase | UDP-N-acetyl-alpha-D-glucosamine(2-) ⇌ UDP-N-acetyl-D-mannosamine | cytosol | 5.1.3.14 | ACIN5111_RS10040 | -
UDP-N-acetyl-D-glucosamine 2-epimerase (Hydrolysis) | Water + UDP-N-acetyl-alpha-D-glucosamine(2-) ⇌ N-acetyl-D-mannosamine + proton + UDP | cytosol | 3.2.1.183, 5.1.3.14, 5.1.3.7 | ACIN5111_RS10040 | -
UDP-N-Acetylglucosamine 4-Epimerase | UDP-N-acetyl-alpha-D-glucosamine(2-) ⇌ UDP-N-acetyl-D-galactosamine(2-) | cytosol | 5.1.3.7 | ACIN5111_RS05965 or ACIN5111_RS17960 | -
UDP-N-acetylglucosamine acyltransferase | (R)-3-Hydroxytetradecanoyl-[acyl-carrier protein] + UDP-N-acetyl-alpha-D-glucosamine(2-) ⇌ acyl carrier protein + UDP-3-O-(3-hydroxytetradecanoyl)-N-acetylglucosamine | cytosol | 2.3.1.129 | ACIN5111_RS05845 | -
UDP-N-acetylglucosamine 1-carboxyvinyltransferase (EC 2.5.1.7) | Phosphoenolpyruvate + UDP-N-acetyl-alpha-D-glucosamine(2-) ⇌ hydrogenphosphate + UDP-N-acetyl-3-O-(1-carboxyvinyl)-D-glucosamine | cytosol | 2.5.1.7 | ACIN5111_RS07320 | -